Lactobacillus rhamnosus strain Lrh13 (Tjmoutinho/Lactobacillus): Porphyrin and chlorophyll metabolism
Organism: Lacticaseibacillus rhamnosus
14 reactions and 3 genes.
The model file names no subsystems; reactions are grouped by the subsystem or pathway that their identifiers have in BiGG, VMH, KEGG or MetaCyc, so a group may be only a fragment of its pathway.

reaction | equation | compartment | EC | gene rule | PMID
rxn06937_c: L-Glutamate:tRNA(Glu) ligase (AMP-forming) | ATP + L-Glutamate + tRNA-Glu => PPi + AMP + H+ + L-Glutamyl-tRNA-Glu | cytosol | 6.1.1.17, 6.1.1.24 | 47715_._168_._peg_._2542 | -
rxn02303_c: Coproporphyrinogen:oxygen oxidoreductase(decarboxylating) | O2 + 2 H+ + CoproporphyrinogenIII <=> 2 H2O + 2 CO2 + ProtoporphyrinogenIX | cytosol | 1.3.3.3 | 47715_._168_._peg_._2435 | -
rxn00224_c: protoheme ferro-lyase (protoporphyrin-forming) | Protoporphyrin + Fe2+ <=> Heme + 2 H+ | cytosol | 4.99.1.1 | 47715_._168_._peg_._2459 | -
rxn02897_c: Nicotinate-nucleotide:dimethylbenzimidazole phospho-D-ribosyltransferase | Nicotinate ribonucleotide + Dimethylbenzimidazole => H+ + Niacin + alpha-Ribazole 5'-phosphate | cytosol | 2.4.2.21 | - | -
rxn03150_c: alpha-ribazole 5-phosphate phosphatase | H2O + alpha-Ribazole 5'-phosphate => Phosphate + alpha-Ribazole | cytosol | 3.1.3.73 | - | -
rxn03538_c: Adenosylcobalamin 5'-phosphate synthase | alpha-Ribazole + Adenosylcobinamide-GDP => H+ + GMP + Calomide | cytosol | 2.7.8.26 | - | -
rxn02288_c: Uroporphyrinogen-III carboxy-lyase | 4 CO2 + CoproporphyrinogenIII => 4 H+ + UroporphyrinogenIII | cytosol | 4.1.1.37 | - | -
rxn02287_c: S-Adenosyl-L-methionine:uroporphyrin-III C-methyltransferase | 2 S-Adenosyl-L-methionine + UroporphyrinogenIII => 2 S-Adenosyl-homocysteine + H+ + Precorrin 2 | cytosol | 2.1.1.107 | - | -
rxn02774_c: S-Adenosyl-L-methionine:uroporphyrin-III C-methyltransferase | NAD + Precorrin 2 => NADH + 2 H+ + Sirohydrochlorin | cytosol | 1.3.1.76 | - | -
rxn02056_c: S-Adenosyl-L-methionine:uroporphyrin-III C-methyltransferase | Sirohydrochlorin + Fe2+ => 2 H+ + Siroheme | cytosol | 4.99.1.4 | - | -
rxn02304_c: Protoporphyrinogen-IX:oxygen oxidoreductase | 6 H2O + 2 Protoporphyrin => 3 O2 + 2 ProtoporphyrinogenIX | cytosol | 1.3.3.4 | - | -
rxn05029_c: ATP:cobinamide Cobeta-adenosyltransferase | ATP + H+ + Cobinamide => Triphosphate + Adenosyl cobinamide | cytosol | 2.5.1.17 | - | -
rxn04413_c: rxn04413 | GTP + Adenosyl cobinamide => GDP + H+ + Adenosyl cobinamide phosphate | cytosol | 2.7.1.156 | - | -
rxn03537_c: Adenosyl cobinamide phosphate guanyltransferase | GTP + Adenosyl cobinamide phosphate => PPi + H+ + Adenosylcobinamide-GDP | cytosol | 2.7.7.62 | - | -

Genes: 47715_._168_._peg_._2542, 47715_._168_._peg_._2435, 47715_._168_._peg_._2459